DAPLYSINESYN-PWY, P4-PWY, PWY0-781 in an organism or community that the file does not name
Subsystem of Generated from BioCyc Pathway/Genome Database (bernardnguyen/RetSynth), a genome-scale metabolic model of an organism or community that the file does not name. It holds 3 reactions and 6 genes.

1. Succinyl-CoA:2,3,4,5-tetrahydropyridine-2,6-dicarboxylate, EC 2.3.1.117
   H2O + (S)-2,3,4,5-tetrahydrodipicolinate + succinyl-CoA -> N-succinyl-2-amino-6-ketopimelate + CoA  (CCO-CYTOSOL)
   Genes: b0166

2. N-Succinyl-L-2,6-diaminoheptanedioate:2-ocoglytarate, EC 2.6.1.17
   2-oxoglutarate + N-succinyl-L,L-2,6-diaminopimelate <-> L-glutamate + N-succinyl-2-amino-6-ketopimelate  (CCO-CYTOSOL)
   Genes: (b3359) or (b0907) or (G-5001)

3. N-Succinyl-LL-2,6-diaminoheptanedioate amidohydrolase, EC 3.5.1.18
   H2O + N-succinyl-L,L-2,6-diaminopimelate <-> L,L-diaminopimelate + succinate  (CCO-CYTOSOL)
   Genes: (b2472) or (G-4921)